Phenylalanine metabolism in Acinetobacter baumannii AA 014
Subsystem of AGORA2 Acinetobacter baumannii AA 014, a genome-scale metabolic model of Acinetobacter baumannii AA 014, version 2.01. It holds 18 reactions and 25 genes.

1. 3-deoxy-D-arabino-heptulosonate 7-phosphate synthetase, EC 4.1.2.15
   D-Erythrose 4-phosphate + H2O + Phosphoenolpyruvate -> 2-Dehydro-3-deoxy-D-arabino-heptonate 7-phosphate + phosphate  (cytosol)
   Genes: unknown gene and (ACINAA014_RS18460 or ACINAA014_RS09880) and unknown gene

2. 3-dehydroquinate synthase, EC 4.2.3.4
   2-Dehydro-3-deoxy-D-arabino-heptonate 7-phosphate -> 3-Dehydroquinate + phosphate  (cytosol)
   Genes: ACINAA014_RS12580

3. 3-dehydroquinate dehydratase, irreversible, EC 4.2.1.10
   3-Dehydroquinate -> 3-Dehydroshikimate + H2O  (cytosol)
   Genes: ACINAA014_RS09205 or ACINAA014_RS19000

4. 3-Dehydroshikimate hydro-lyase, EC 4.2.1.118
   3-Dehydroshikimate -> Protocatechuate + H2O  (cytosol)
   Genes: ACINAA014_RS09200

5. shikimate dehydrogenase, EC 1.1.1.25
   3-Dehydroshikimate + H+ + NADPH <-> NADP+ + Shikimate  (cytosol)
   Genes: ACINAA014_RS12195

6. shikimate kinase, EC 2.7.1.71
   ATP + Shikimate -> ADP + H+ + Shikimate 5-phosphate  (cytosol)
   Genes: 903937.3.1619_1.peg

7. 3-phosphoshikimate 1-carboxyvinyltransferase, EC 2.5.1.19
   Phosphoenolpyruvate + Shikimate 5-phosphate <-> 5-O-(1-Carboxyvinyl)-3-phosphoshikimate + phosphate  (cytosol)
   Genes: 903937.3.3260_23.peg

8. chorismate synthase, EC 4.2.3.5
   5-O-(1-Carboxyvinyl)-3-phosphoshikimate -> chorismate + phosphate  (cytosol)
   Genes: 903937.3.1046.peg

9. chorismate mutase, EC 5.4.99.5
   chorismate -> Prephenate  (cytosol)
   Genes: 903937.3.3261_10_13.peg

10. L-arogenate:2-oxoglutarate aminotransferase, EC 2.6.1.57
   L-Arogenate + Oxaloacetate <-> L-aspartate + Prephenate  (cytosol)
   Genes: 903937.3.1798_21.peg or 903937.3.1863_21.peg or 903937.3.1961_21.peg or 903937.3.2220_21.peg or 903937.3.2236_21.peg or 903937.3.2737_16.peg or 903937.3.2935_21.peg or 903937.3.3280_21.peg or 903937.3.607_20.peg or 903937.3.803_21.peg

11. prephenate dehydratase, EC 4.2.1.51
   H+ + Prephenate -> CO2 + H2O + keto-phenylpyruvate  (cytosol)
   Genes: 903937.3.3261_10_13.peg

12. Phenylalanine Transaminase, EC 2.6.1.1, 2.6.1.42, 2.6.1.5, 2.6.1.57, 2.6.1.58, 2.6.1.9
   2-Oxoglutarate + L-phenylalanine <-> L-glutamate + keto-phenylpyruvate  (cytosol)
   Genes: 903937.3.1798_21.peg or 903937.3.1863_21.peg or 903937.3.1961_21.peg or 903937.3.2220_21.peg or 903937.3.2236_21.peg or 903937.3.2737_16.peg or 903937.3.2935_21.peg or 903937.3.3280_21.peg or 903937.3.607_20.peg or 903937.3.803_21.peg

13. Phenylpyruvate:Oxygen Oxidoreductase (Hydroxylating, Decarboxylating), EC 1.13.11.27
   O2 + keto-phenylpyruvate -> 2-Hydroxyphenylacetate + CO2  (cytosol)
   Genes: ACINAA014_RS13685

14. Quinate:pyrroloquinoline-quinone 5-oxidoreductase, EC 1.1.99.25
   Pyrroloquinoline-quinone + Quinate -> 3-Dehydroquinate + Reduced pyrroloquinoline-quinone  (cytosol)
   Genes: ACINAA014_RS09190

15. Phenylacetaldehyde:NAD+ Oxidoreductase Phenylalanine Metabolism Styrene Degradation, EC 1.2.1.5
   H2O + NAD+ + phenylacetaldehyde -> 2 H+ + NADH + phenylacetate  (cytosol)
   Genes: ACINAA014_RS09060

16. Phenylacetate Coenzyme A Ligase, EC 6.2.1.30
   ATP + CoA + phenylacetate -> AMP + phenylacetyl-CoA(4-) + Diphosphate  (cytosol)
   Genes: ACINAA014_RS16130

17. predicted multicomponent oxygenase/reductase subunit for phenylacetic acid degradation, EC 1.14.13.149
   H2O + O2 + phenylacetyl-CoA(4-) -> cis-dihydrodiol derivative of phenylacetyl-CoA  (cytosol)

18. Beta-ketoadipyl-CoA thiolase, EC 2.3.1.16
   CoA + cis-dihydrodiol derivative of phenylacetyl-CoA + H2O -> Acetyl-CoA + 3-hydroxyadipyl-CoA  (cytosol)